Fluorobenzoate degradation in Arabidopsis thaliana
Subsystem of Model Exported from COBRA Toolbox (LucianaMartins26/DielModels), a genome-scale metabolic model of Arabidopsis thaliana. It holds 3 reactions and 3 genes.

1. isoflavone reductase, putative (R08105_c), EC 1.3.1.-
   4-Fluorocyclohexadiene-cis,cis-1,2-diol + NAD+ => 4-Fluorocatechol + H+_c + NADH  (unknownCompartment3)
   Genes: AT1G75280 or PRR2

2. dienelactone hydrolase family protein (R08120_c), EC 3.1.1.45
   5-Fluoromuconolactone + H2O_c => 2-Maleylacetate + Hydrofluoric acid  (unknownCompartment3)
   Genes: AT2G32520

3. dienelactone hydrolase family protein (R08121_c), EC 3.1.1.45
   4-Fluoromuconolactone + H2O_c => 2-Maleylacetate + Hydrofluoric acid  (unknownCompartment3)
   Genes: AT2G32520

Genes: AT1G75280, PRR2, AT2G32520